Inositol phosphate metabolism in an organism or community that the file does not name
Subsystem of XR_SR (itsamit/BovineGut), a genome-scale metabolic model of an organism or community that the file does not name. It holds 9 reactions and 9 genes.
The model file names no subsystems; reactions are grouped by the subsystem or pathway that their identifiers have in BiGG, VMH, KEGG or MetaCyc, so a group may be only a fragment of its pathway.

- Inositol 1,3,4-trisphosphate + ATP <-> Inositol 1,3,4,5-tetrakisphosphate + ADP in the c0sr. ATP:1D-myo-inositol-1,3,4-trisphosphate 5-phosphotransferase (EC 2.7.1.134, 2.7.1.159), encoded by fig|6666666.1104745.peg.193 or fig|6666666.1104745.peg.1081.
- Ins(1,4,5)P3 + ATP <-> ADP + Inositol 1,3,4,5-tetrakisphosphate in the c0sr. ATP:1D-myo-inositol-1,4,5-trisphosphate 3-phosphotransferase (EC 2.7.1.127), encoded by fig|6666666.1104745.peg.2172.
- ATP + Inositol 1,3,4-trisphosphate <-> Inositol 1,3,4,6-tetrakisphosphate + ADP in the c0sr. ATP:1D-myo-inositol-1,3,4-trisphosphate 6-phosphotransferase (EC 2.7.1.159), encoded by fig|6666666.1104745.peg.193 or fig|6666666.1104745.peg.1081.
- DKDI + H2O -> 5-Deoxy glucuronic acid + H+ in the c0sr. 3D 3 54 Trihydroxycyclohexane 1 2 dione acylhydrolase decyclizing (EC 3.7.1.-, 3.7.1.22), encoded by fig|6666666.1104745.peg.1707.
- Inositol 1-phosphate + H2O -> L-Inositol + Phosphate in the c0pr. 1D myo Inositol 1 phosphate phosphohydrolase (EC 3.1.3.25), encoded by fig|6666666.670881.peg.1212.
- Phytate + H2O <-> Inositol 1,2,3,5,6-pentakisphosphate + Phosphate + H+ in the c0pr. myo inositol hexakisphosphate 4 phosphohydrolase (EC 3.1.3.26, 3.1.3.62), encoded by fig|6666666.670881.peg.2102 or fig|6666666.670881.peg.2660.
- Inositol 4-phosphate + H2O -> Phosphate + L-Inositol in the c0pr. 1D myo Inositol 4 phosphate phosphohydrolase (EC 3.1.3.25), encoded by fig|6666666.670881.peg.1212.
- Ins(1,4,5)P3 + ATP <-> Inositol 1,3,4,5-tetrakisphosphate + ADP in the c0pr. ATP:1D-myo-inositol-1,4,5-trisphosphate 3-phosphotransferase (EC 2.7.1.127), encoded by fig|6666666.670881.peg.309.
- DKDI + H2O -> 5-Deoxy glucuronic acid + H+ in the c0pr. 3D 3 54 Trihydroxycyclohexane 1 2 dione acylhydrolase decyclizing (EC 3.7.1.-, 3.7.1.22), encoded by fig|6666666.670881.peg.1149.